Cardiolipin Biosynthesis CL(i-16:0/17:0/17:0/17:0) (SMP0237801, PW239547)

Organism: Homo sapiens
Category: Metabolite Pathway / Metabolic

Description:
Cardiolipin (CL) is an important component of the inner mitochondrial membrane where it constitutes about 20% of the total lipid composition. It is essential for the optimal function of numerous enzymes that are involved in mitochondrial energy metabolism (Wikipedia). Cardiolipin biosynthesis occurs mainly in the mitochondria, but there also exists an alternative synthesis route for CDP-diacylglycerol that takes place in the endoplasmic reticulum. This second route may supplement this pathway. All membrane-localized enzymes are coloured dark green in the image. First, dihydroxyacetone phosphate (or glycerone phosphate) from glycolysis is used by the cytosolic enzyme glycerol-3-phosphate dehydrogenase [NAD(+)] to synthesize sn-glycerol 3-phosphate. Second, the mitochondrial outer membrane enzyme glycerol-3-phosphate acyltransferase esterifies an acyl-group to the sn-1 position of sn-glycerol 3-phosphate to form 1-acyl-sn-glycerol 3-phosphate (lysophosphatidic acid or LPA). Third, the enzyme 1-acyl-sn-glycerol-3-phosphate acyltransferase converts LPA into phosphatidic acid (PA or 1,2-diacyl-sn-glycerol 3-phosphate) by esterifying an acyl-group to the sn-2 position of the glycerol backbone. PA is then transferred to the inner mitochondrial membrane to continue cardiolipin synthesis. Fourth, magnesium-dependent phosphatidate cytidylyltransferase catalyzes the conversion of PA into CDP-diacylglycerol. Fifth, CDP-diacylglycerol--glycerol-3-phosphate 3-phosphatidyltransferase synthesizes phosphatidylglycerophosphate (PGP). Sixth, phosphatidylglycerophosphatase and protein-tyrosine phosphatase dephosphorylates PGP to form phosphatidylglycerol (PG). Last, cardiolipin synthase catalyzes the synthesis of cardiolipin by transferring a phosphatidyl group from a second CDP-diacylglycerol to PG. It requires a divalent metal cation cofactor.

Proteins:
Glycerol-3-phosphate dehydrogenase [NAD(+)], cytoplasmic (GPD1, P21695); 1-Acyl-sn-glycerol-3-phosphate acyltransferase epsilon (AGPAT5, Q9NUQ2); Phosphatidate cytidylyltransferase 2 (CDS2, O95674); CDP-diacylglycerol--glycerol-3-phosphate 3-phosphatidyltransferase, mitochondrial (PGS1, Q32NB8); Phosphatidylglycerophosphatase and protein-tyrosine phosphatase 1 (PTPMT1, Q8WUK0); Cardiolipin synthase (CRLS1, Q9UJA2); Glycerol-3-phosphate acyltransferase

Genes in the diagram:
GPAM

Metabolites:
Coenzyme A; Cytidine monophosphate; Cytidine triphosphate; Dihydroxyacetone phosphate; Glycerol 3-phosphate; Heptadecanoyl-CoA; Hydrogen Ion; Isohexadecanoyl-CoA; NAD; NADH; PG(16:0/16:0); Phosphate; Pyrophosphate; Water

Reactions among these elements:
1. Dihydroxyacetone phosphate + NADH => Glycerol 3-phosphate + NAD; enzyme: Glycerol-3-phosphate dehydrogenase [NAD(+)], cytoplasmic (GPD1)

References:
PMID 16678169, PMID 21173190, PMID 22409430, PMID 18238778, PMID 16460752, PMID 24549054, PMID 7772607, PMID 14702039, PMID 17974005